Butanoate metabolism in an organism or community that the file does not name
Subsystem of SRR9220382.asm1 (Gibbons-Lab/2021_microbiome_course_data), a genome-scale metabolic model of an organism or community that the file does not name. It holds 11 reactions and 11 genes.
The model file names no subsystems; reactions are grouped by the subsystem or pathway that their identifiers have in BiGG, VMH, KEGG or MetaCyc, so a group may be only a fragment of its pathway.

1. AAAN
   Acetaldehyde + Acetyl-CoA + H+ + NADH ⇌ S-acetoin + CoA + NAD+  (cytosol)
   Genes: k141_7_57

2. Alcohol dehydrogenase (butanol) NADP depnedent, EC 1.1.1.-, 1.1.1.1, 1.1.1.188, 1.1.1.2, 1.1.1.21
   Butanol + NADP+ → Butanal + H+ + NADPH  (cytosol)
   Genes: k141_9_158
   KEGG R03545; MetaNetX MNXR95729

3. Butanol synthase, EC 1.1.1.-
   Butanal + H+ + NADH ⇌ 1-Butanol + NAD+  (cytosol)
   Genes: k141_19_182 or k141_7_11 or k141_7_94 or k141_9_158
   Rhea 33199, 33200; KEGG R03544; MetaNetX MNXR95728

4. Butanol synthase (NADPH), EC 1.1.1.-, 1.1.1.1, 1.1.1.188, 1.1.1.2, 1.1.1.21
   Butanal + H+ + NADPH → 1-Butanol + NADP+  (cytosol)
   Genes: k141_9_158 or k141_9_69
   KEGG R03545; MetaNetX MNXR95729

5. 3-HYDROXYBUTYRATE-DEHYDROGENASE-RXN, EC 1.1.1.30
   (R)-3-Hydroxybutanoate + NAD+ ⇌ Acetoacetate + H+ + NADH  (cytosol)
   Genes: k141_19_175 or k141_19_323
   Rhea 20521, 20522; KEGG R01361; MetaNetX MNXR96232

6. BNOCA
   Butanoyl-CoA + H+ + NADPH → Butanal + CoA + NADP+  (cytosol)
   Genes: k141_9_158

7. Butyryl-coA reductase (NADH), EC 1.2.1.10, 1.2.1.57, 1.2.1.87
   Butanoyl-CoA + H+ + NADH → Butanal + CoA + NAD+  (cytosol)
   Genes: k141_9_158
   Rhea 22968, 22969; KEGG R01172; MetaNetX MNXR96320

8. R R  butanediol dehydrogenase, EC 1.1.1.4
   R R 2 3 Butanediol + NAD+ ⇌ R Acetoin + H+ + NADH  (cytosol)
   Genes: k141_9_160
   MetaNetX MNXR96327

9. Butyrate kinase, EC 2.7.2.7
   ATP + Butyrate (n-C4:0) ⇌ ADP + Butanoyl phosphate  (cytosol)
   MetaNetX MNXR96349

10. Phosphate butyryltransferase, EC 2.3.1.19
   Butanoyl-CoA + Phosphate ⇌ Butanoyl phosphate + CoA  (cytosol)
   Genes: k141_19_258
   Rhea 20892, 20893; KEGG R01174; MetaNetX MNXR102390

11. HCO3 equilibration reaction, EC 4.2.1.1
   CO2 + H2O ⇌ H+ + Bicarbonate  (cytosol)
   Genes: k141_14_156 (can also be spontaneous)
   Rhea 10748, 10749; KEGG R00132, R10092; MetaNetX MNXR100482